# Cyanoamino acid metabolism - Streptococcus pneumoniae 70585 (serotype 5)
KEGG pathway snm00460
Organism: Streptococcus pneumoniae 70585 (serotype 5) (Prokaryotes > Bacteria > Bacilli > Streptococcus)
The steps and any description are KEGG's general ones. This genome's genes are matched to them by orthology.
Class: Metabolism > Metabolism of other amino acids

## Reactions
* L-Aspartate => L-Asparagine. ATP + L-Aspartate + Ammonia <=> AMP + Diphosphate + L-Asparagine (R00483, EC 6.3.1.1). Catalysed by aspartate--ammonia ligase: asnA (SP70585_2043).
* L-Asparagine => L-Aspartate. L-Asparagine + H2O <=> L-Aspartate + Ammonia (R00485, EC 3.5.1.1). Catalysed by L-asparaginase: SP70585_2070.
* Glycine <=> L-Serine. 5,10-Methylenetetrahydrofolate + Glycine + H2O <=> Tetrahydrofolate + L-Serine (R00945, EC 2.1.2.1). Catalysed by glycine hydroxymethyltransferase: glyA (SP70585_1063).
